One subsystem of Gut microbiome atlas model msp_0098, a genome-scale metabolic model of Parabacteroides gordonii (metagenomic species pangenome msp_0098): 5 reactions.
The model file names no subsystems; reactions are grouped by the subsystem or pathway that their identifiers have in BiGG, VMH, KEGG or MetaCyc, so a group may be only a fragment of its pathway.

- L-Lysine <-> L-beta-Lysine in the cytosol. L-Lysine 2,3-aminomutase (EC 5.4.3.2), no gene assigned.
- L-Lysine + H+ -> CO2 + Cadaverine in the cytosol. L-Lysine carboxy-lyase (EC 4.1.1.18), no gene assigned.
- Butyryl-CoA + Acetoacetate <-> Butyrate + Acetoacetyl-CoA in the cytosol. Butanoyl-CoA:acetoacetate CoA-transferase (EC 2.8.3.9), no gene assigned.
- L-3-Aminobutyryl-CoA -> NH3 + Crotonyl-CoA in the cytosol. L-3-Aminobutyryl-CoA ammonia-lyase (EC 4.3.1.14), no gene assigned.
- Glycine + 4-Trimethylammoniobutanal <-> 3-Hydroxy-N6,N6,N6-trimethyl-L-lysine in the cytosol. 5,10-Methylenetetrahydrofolate:glycine hydroxymethyltransferase (EC 2.1.2.1, 4.1.2.-), no gene assigned.

Subsystem: Lysine degradation